# Sulfur cycle - Francisella opportunistica
KEGG pathway foo01320
Organism: Francisella opportunistica (Prokaryotes > Bacteria > other Gammaproteobacteria > Francisella)
The steps and any description are KEGG's general ones. This genome's genes are matched to them by orthology.
Class: Pathway map

Reactions:
Sulfate => Adenylyl sulfate. ATP + Sulfate <=> Diphosphate + Adenylyl sulfate (R00529, EC 2.7.7.4). Catalysed by sulfate adenylyltransferase subunit 1: CGC45_04855; sulfate adenylyltransferase subunit 2: CGC45_04865.
Adenylyl sulfate => 3'-Phosphoadenylyl sulfate. ATP + Adenylyl sulfate <=> ADP + 3'-Phosphoadenylyl sulfate (R00509, EC 2.7.1.25). Catalysed by adenylylsulfate kinase: cysC (CGC45_04850).
